One subsystem of AGORA2 Bifidobacterium longum E18, a genome-scale metabolic model of Bifidobacterium longum E18, version 2.01: 35 reactions and 17 genes.

- N-Acetyl-beta-D-mannosaminyl-1,4-N-acetyl-D- glucosaminyldiphosphoundecaprenol + 45 CDPglycerol <-> 45 CMP + 45 H+ + Prenol-45n teichoic acid in the cytosol. CDP-glycerol polyglycerophosphate glycerophosphotransferase, no gene assigned.
- 45 D-alanine + 45 ATP + Prenol-45n teichoic acid -> 45 AMP + 45 H2O + 45 Diphosphate + Prenol-45n teichoic acid-alanine substituted in the cytosol. D-alanine-polyphosphoribitol ligase, no gene assigned.
- Peptidoglycan polymer (n-1 subunits) + Prenol-45n teichoic acid-alanine substituted <-> glycerol teichoic acid (n=45), linked, D-ala substituted + Undecaprenyl phosphate in the cytosol. Teichoic acid D-alanine substituted export, encoded by 1322347.3.peg.1941.
- UDP-N-acetyl-alpha-D-glucosamine(2-) + Undecaprenyl phosphate -> UMP + Undecaprenyl diphospho N-acetyl-glucosamine in the cytosol. UDP-N-acetylglucosamine:undecaprenylphosphate N-acetylglucosamine -1-phosphate transferase (EC 2.7.8.33), encoded by 1322347.3.peg.1603.
- H2O + 30 UDP-N-acetyl-D-galactosamine(2-) + 30 UDPglucose <-> minor teichoic acid (acetylgalactosamine glucose phosphate, n=30) + 30 UDP + 30 UMP in the cytosol. Minor teichoic acid synthesis (n=30), no gene assigned.
- UDP-N-acetylmuramoyl-L-alanyl-gamma-D-glutamyl-L-lysyl-D-alanyl-D-alanine + Undecaprenyl phosphate -> Undecaprenyl-diphospho-N-acetylmuramoyl-L-alanyl-gamma-D-glutamyl-L-lysyl-D-alanyl-D-alanine + UMP in the cytosol. phospho-N-acetylmuramoyl-pentapeptide-transferase (gamma-glutamate) (EC 2.7.8.13), encoded by 1322347.3.peg.1334.
- Undecaprenyl-diphospho-N-acetylmuramoyl-L-alanyl-gamma-D-glutamyl-L-lysyl-D-alanyl-D-alanine + UDP-N-acetyl-alpha-D-glucosamine(2-) -> H+ + Undecaprenyl-diphospho-N-acetylmuramoyl-(N-acetylglucosamine)-L-alanyl-gamma-D-glutamyl-L-lysyl-D-alanyl-D-alanine + UDP in the cytosol. UDP-N-acetylglucosamine-N-acetylmuramyl-(pentapeptide)pyrophosphoryl-undecaprenol N-acetylglucosamine transferase (EC 2.4.1.227), encoded by 1322347.3.peg.1331.
- ATP + Ammonium + Undecaprenyl-diphospho-N-acetylmuramoyl-(N-acetylglucosamine)-L-alanyl-gamma-D-glutamyl-L-lysyl-D-alanyl-D-alanine -> ADP + H+ + phosphate + Undecaprenyl-diphospho-N-acetylmuramoyl-(N-acetylglucosamine)-L-alanyl-D-isoglutaminyl-L-lysyl-D-alanyl-D-alanine in the cytosol. glutamine synthetase (uaaGgla) (EC 6.3.1.2), encoded by 1322347.3.peg.1355 or 1322347.3.peg.577.
- Undecaprenyl phosphate + UDP-N-acetylmuramoyl-L-alanyl-D-glutamyl-meso-2,6-diaminopimeloyl-D-alanyl-D-alanine -> Undecaprenyl-diphospho-N-acetylmuramoyl-L-alanyl-D-glutamyl-meso-2,6-diaminopimeloyl-D-alanyl-D-alanine + UMP in the cytosol. phospho-N-acetylmuramoyl-pentapeptide-transferase (meso-2,6-diaminopimelate) (EC 2.7.8.13), encoded by 1322347.3.peg.1334.
- UDP-N-acetyl-alpha-D-glucosamine(2-) + Undecaprenyl-diphospho-N-acetylmuramoyl-L-alanyl-D-glutamyl-meso-2,6-diaminopimeloyl-D-alanyl-D-alanine -> H+ + Undecaprenyl-diphospho-N-acetylmuramoyl-(N-acetylglucosamine)-L-ala-D-glu-meso-2,6-diaminopimeloyl-D-ala-D-ala + UDP in the cytosol. UDP-N-acetylglucosamine-N-acetylmuramyl-(pentapeptide)pyrophosphoryl-undecaprenol N-acetylglucosamine transferase (EC 2.4.1.227), encoded by 1322347.3.peg.1331.
- ATP + Ammonium + Undecaprenyl-diphospho-N-acetylmuramoyl-(N-acetylglucosamine)-L-ala-D-glu-meso-2,6-diaminopimeloyl-D-ala-D-ala -> ADP + H+ + phosphate + Undecaprenyl-diphospho-N-acetylmuramoyl-(N-acetylglucosamine)-L-alanyl-D-glutaminyl-meso-2,6-diaminopimeloyl-D-alanyl-D-alanine in the cytosol. glutamine synthetase (uaagmda) (EC 6.3.1.2), encoded by 1322347.3.peg.1355 or 1322347.3.peg.577.
- Peptidoglycan polymer (n-1 subunits) + H+ + Undecaprenyl-diphospho-N-acetylmuramoyl-(N-acetylglucosamine)-L-ala-D-glu-meso-2,6-diaminopimeloyl-D-ala-D-ala -> Peptidoglycan polymer (n subunits) + CO2 + Undecaprenyl diphosphate in the cytosol. Peptidoglycan subunit synthesis, encoded by 1322347.3.peg.154.
- H2O + Undecaprenyl diphosphate -> H+ + phosphate + Undecaprenyl phosphate in the cytosol. undecaprenyl-diphosphatase (EC 3.6.1.27), encoded by 1322347.3.peg.1085.
- Peptidoglycan polymer (n-1 subunits) + Prenol-45n teichoic acid-glucose substituted <-> glycerol teichoic acid (n=45), linked, glucose substituted + Undecaprenyl phosphate in the cytosol. Teichoic acid glucose substituted export, encoded by 1322347.3.peg.1941.
- Peptidoglycan polymer (n-1 subunits) + Prenol-45n teichoic acid <-> glycerol teichoic acid (n=45), linked, unsubstituted + Undecaprenyl phosphate in the cytosol. Teichoic acid unsubstituted export, encoded by 1322347.3.peg.1941.
- Prenol-45n teichoic acid + 45 UDPglucose <-> 45 H+ + Prenol-45n teichoic acid-glucose substituted + 45 UDP in the cytosol. Polyglycerol-phosphate alpha-glucosyltransferase, no gene assigned.
- Acetyl-CoA + D-Glucosamine 1-phosphate -> N-Acetyl-D-glucosamine 1-phosphate + CoA + H+ in the cytosol. glucosamine-1-phosphate N-acetyltransferase (EC 2.3.1.157), encoded by 1322347.3.peg.691 and 1322347.3.peg.691.
- ATP + Ammonium + Undecaprenyl-diphospho-N-acetylmuramoyl-(N-acetylglucosamine)-L-alanyl-D-glutamyl-L-lysyl-D-alanyl-D-alanine -> ADP + H+ + phosphate + Undecaprenyl-diphospho-N-acetylmuramoyl-(N-acetylglucosamine)-L-alanyl-D-glutaminyl-L-lysyl-D-alanyl-D-alanine in the cytosol. glutamine synthetase (uaaAgld) (EC 6.3.1.2), encoded by 1322347.3.peg.1355 or 1322347.3.peg.577.
- D-Glucosamine 1-phosphate <-> D-Glucosamine 6-phosphate in the cytosol. phosphoglucosamine mutase (EC 5.4.2.10), encoded by 1322347.3.peg.450.
- dTDP-4-dehydro-6-deoxy-alpha-D-glucose(2-) -> dTDP-4-dehydro-6-deoxy-L-mannose(2-) in the cytosol. DTDP-4-Dehydrorhamnose 3, 5-Epimerase (EC 5.1.3.13), encoded by 1322347.3.peg.1936 or 1322347.3.peg.396.
- Myristoyllipoteichoic acid (n=24), linked, unsubstituted + 24 UDP-N-acetyl-alpha-D-glucosamine(2-) <-> 24 H+ + Myristoyllipoteichoic acid (n=24), linked, N-acetyl-D-glucosamine + 24 UDP in the cytosol. myristoyl-lipoteichoic acid synthesis (n=24), linked, N-acetylglucosamine substituted (EC 2.7.8.-), encoded by 1322347.3.peg.1603.
- Palmitoyllipoteichoic acid (n=24), linked, unsubstituted + 24 UDP-N-acetyl-alpha-D-glucosamine(2-) <-> 24 H+ + Palmitoyllipoteichoic acid (n=24), linked, N-acetyl-D-glucosamine + 24 UDP in the cytosol. palmitoyl-lipoteichoic acid synthesis (n=24), linked, N-acetylglucosamine substituted (EC 2.7.8.-), encoded by 1322347.3.peg.1603.
- Stearoyllipoteichoic acid (n=24), linked, unsubstituted + 24 UDP-N-acetyl-alpha-D-glucosamine(2-) <-> 24 H+ + Stearoyllipoteichoic acid (n=24), linked, N-acetyl-D-glucosamine + 24 UDP in the cytosol. stearoyl-lipoteichoic acid synthesis (n=24), linked, N-acetylglucosamine substituted (EC 2.7.8.-), encoded by 1322347.3.peg.1603.
- Anteisopentadecanoyllipoteichoic acid (n=24), linked, unsubstituted + 24 UDP-N-acetyl-alpha-D-glucosamine(2-) <-> Anteisopentadecanoyllipoteichoic acid (n=24), linked, N-acetyl-D-glucosamine + 24 H+ + 24 UDP in the cytosol. anteisopentadecanoyl-lipoteichoic acid synthesis (n=24), linked, N-acetylglucosamine substituted (EC 2.7.8.-), encoded by 1322347.3.peg.1603.
- Anteisoheptadecanoyllipoteichoic acid (n=24), linked, unsubstituted + 24 UDP-N-acetyl-alpha-D-glucosamine(2-) <-> Anteisoheptadecanoyllipoteichoic acid (n=24), linked, N-acetyl-D-glucosamine + 24 H+ + 24 UDP in the cytosol. anteisoheptadecanoyl-lipoteichoic acid synthesis (n=24), linked, N-acetylglucosamine substituted (EC 2.7.8.-), encoded by 1322347.3.peg.1603.
- Isotetradecanoyllipoteichoic acid (n=24), linked, unsubstituted + 24 UDP-N-acetyl-alpha-D-glucosamine(2-) <-> 24 H+ + Isotetradecanoyllipoteichoic acid (n=24), linked, N-acetyl-D-glucosamine + 24 UDP in the cytosol. isotetradecanoyl-lipoteichoic acid synthesis (n=24), linked, N-acetylglucosamine substituted (EC 2.7.8.-), encoded by 1322347.3.peg.1603.
- Isopentadecanoyllipoteichoic acid (n=24), linked, unsubstituted + 24 UDP-N-acetyl-alpha-D-glucosamine(2-) <-> 24 H+ + Isopentadecanoyllipoteichoic acid (n=24), linked, N-acetyl-D-glucosamine + 24 UDP in the cytosol. isopentadecanoyl-lipoteichoic acid synthesis (n=24), linked, N-acetylglucosamine substituted (EC 2.7.8.-), encoded by 1322347.3.peg.1603.
- Isohexadecanoyllipoteichoic acid (n=24), linked, unsubstituted + 24 UDP-N-acetyl-alpha-D-glucosamine(2-) <-> 24 H+ + Isohexadecanoyllipoteichoic acid (n=24), linked, N-acetyl-D-glucosamine + 24 UDP in the cytosol. isohexadecanoyl-lipoteichoic acid synthesis (n=24), linked, N-acetylglucosamine substituted (EC 2.7.8.-), encoded by 1322347.3.peg.1603.
- Isoheptadecanoyllipoteichoic acid (n=24), linked, unsubstituted + 24 UDP-N-acetyl-alpha-D-glucosamine(2-) <-> 24 H+ + Isoheptadecanoyllipoteichoic acid (n=24), linked, N-acetyl-D-glucosamine + 24 UDP in the cytosol. isoheptadecanoyl-lipoteichoic acid synthesis (n=24), linked, N-acetylglucosamine substituted (EC 2.7.8.-), encoded by 1322347.3.peg.1603.
- H+ + NADPH + UDP-N-acetyl-3-O-(1-carboxyvinyl)-D-glucosamine -> NADP+ + UDP-N-acetylmuramate in the cytosol. UDP-N-acetylenolpyruvoylglucosamine reductase (EC 1.1.1.158), encoded by 1322347.3.peg.1766.
- L-alanine + ATP + UDP-N-acetylmuramate -> ADP + H+ + phosphate + UDP-N-acetylmuramoyl-L-alanine in the cytosol. UDP-N-acetylmuramoyl-L-alanine synthetase (EC 6.3.2.8), encoded by 1322347.3.peg.1330.
- ATP + D-Glutamate + UDP-N-acetylmuramoyl-L-alanine -> ADP + H+ + phosphate + UDP-N-acetylmuramoyl-L-alanyl-D-glutamate in the cytosol. UDP-N-acetylmuramoyl-L-alanyl-D-glutamate synthetase (EC 6.3.2.9), encoded by 1322347.3.peg.1333.
- meso-2,6-Diaminoheptanedioate + ATP + UDP-N-acetylmuramoyl-L-alanyl-D-glutamate -> ADP + H+ + phosphate + UDP-N-acetylmuramoyl-L-alanyl-D-gamma-glutamyl-meso-2,6-diaminopimelate in the cytosol. UDP-N-acetylmuramoyl-L-alanyl-D-glutamyl-meso-2,6-diaminopimelate synthetase (EC 6.3.2.13), encoded by 1322347.3.peg.1336.
- D-Alanyl-D-alanine + ATP + UDP-N-acetylmuramoyl-L-alanyl-D-gamma-glutamyl-meso-2,6-diaminopimelate -> ADP + H+ + phosphate + UDP-N-acetylmuramoyl-L-alanyl-D-glutamyl-meso-2,6-diaminopimeloyl-D-alanyl-D-alanine in the cytosol. UDP-N-acetylmuramoyl-L-alanyl-D-glutamyl-meso-2,6-diaminopimeloyl-D-alanyl-D-alanine synthetase (EC 6.3.2.15), encoded by 1322347.3.peg.1335.
- Farnesyl diphosphate + 8 Isopentenyl diphosphate -> 8 Diphosphate + Undecaprenyl diphosphate in the cytosol. Undecaprenyl diphosphate synthase (EC 2.5.1.31), no gene assigned.

Subsystem: Cell wall biosynthesis